Exchange and demand reactions in an organism or community that the file does not name
Subsystem of SRR9205537.asm1 (Gibbons-Lab/2021_microbiome_course_data), a genome-scale metabolic model of an organism or community that the file does not name. It holds 228 reactions.

Boundary reactions, cytosol, leaves the system: 2-Octaprenyl-6-hydroxyphenol; Aminoacetaldehyde; Siroheme.

Boundary reactions, extracellular space, both ways: 1,4-alpha-D-glucan; 2,5-diketo-D-gluconate; N 2 methyl 3 5 dinitrophenyl 4 methyl 3 5 dinitroaniline; 2 methylpropanoic acid; D-Glycerate 2-phosphate; 2-Phosphoglycolate; N N bis 3 5 dinitrotolyl amine; 3 AMP; 3 CMP; Guanosine 3 phosphate; 3 methylbutanoic acid; 3-Phospho-D-glycerate; 3 UMP; 4-Aminobutanoate; 4-Aminobenzoate; 4-Amino-5-hydroxymethyl-2-methylpyrimidine; Trans 4 Hydroxy L proline; 4 Oxopentanoate; 5'-deoxyribose; 6-Phospho-D-gluconate; L-alanine-D-glutamate-meso-2,6-diaminoheptanedioate; L-alanine-L-glutamate; Alpha L Arabinan; L-Cysteate; 3 hydroxyheptanoic acid; 3 Hydroxy 7 phenylheptanoic acid; 3 Hydroxy 6 phenylhexanoic acid; 3 Hydroxy 8 phenyloctanoic acid; 3 Hydroxy 5 phenylpentanoic acic; D-Arabitol; Acetaldehyde; N-Acetyl-D-glucosamine; N-Acetyl-L-glutamate; N-Acetyl-D-mannosamine; R Acetoin; 2-Oxoglutarate; D-Alanine; L-Alanine; Alginate 5 units of D mannuronate completelly acetylated; Allantoin; N-Acetyl-D-glucosamine(anhydrous)N-Acetylmuramic acid; L-Arabinose; Alpha-L-Arabinan (3 subunits); Arbutin 6-phosphate; Arbutin; L-Arginine; L-Ascorbate; L-Asparagine; L-Aspartate; Biotin; Benzoate; Calcium; L-Carnosine; Cellobiose; Choline; Choline sulfate; N,N'-diacetylchitobiose; Citrate; Chloride; CO2; Co2+; L-Carnitine; Copper; L-Cysteine; 2,3-dihydroxybenzoate; Deoxyadenosine; Decanoate (n-C10:0); Deoxycytidine; Deoxyguanosine; Dihydroxyacetone; Diacetyl; Deoxyinosine; Deoxyuridine; Enterochelin; Ethanolamine; D-Fructose 6-phosphate; Formaldehyde; Fe2+; Iron (Fe3+); Fe(III)dicitrate; 2-3-dihydroxybenzoylserine trimer-Fe-III; Ferrypyoverdine P putida KT2440 specific; Fe-enterobactin; Folate; Formate; D-Fructose; Sn-Glycero-3-phosphocholine; Glycerophosphoglycerol; Glycerophosphoserine; D-Glucose 6-phosphate; Beta D-Galactose; D-Galactose; Galactitol; D-Galacturonate; D-Glucosamine 6-phosphate; D-Glucosamine; Glycolaldehyde; D-Glucose; D-Glucuronate; L-Glutamine; L-Glutamate; Beta-1,3/1,4-glucan (Barley, n=4, Glc beta1->3,4 Glc); Beta-1,3/1,4-glucan (Barley, n=6, Glc beta1->3,4 Glc); Glycine; D-Glyceraldehyde; Glycine betaine; Glycerol 2-phosphate; Glycerol 3-phosphate; Glycerol; Reduced glutathione; Guanine; Hydrogen peroxide; H2O; Hydrogen sulfide; H+; L-Histidine; Heptanoate; Hexanoate (n-C6:0); Isobutanol; L-Isoleucine; Indole; Myo-Inositol; Inosine; Iron bound extracellular staphyloferrin A; Iron bound extracellular staphyloferrin B; Potassium; L-Lactate; Lactose; L-Leucine; Laminaribiose; L-Lysine; L-Lyxose; M-Xylene; L-Malate; Maltose; D-Mannose 6-phosphate; D-Mannose; Mannotriose (beta-1,4); Melibiose; Methanol; D-Methionine; L-Methionine; L methionine R oxide; L Methionine S oxide; Magnesium; Manganese; D-Mannitol; Molybdate; Methanesulfonate; Nitrous oxide.

Boundary reactions, extracellular space, both ways: Nicotinamide; Ammonium; NMN; Nitrite; Nitrate; Nitric oxide; O2; Octadecenoate (n-C18:1); Octanoate (n-C8:0); Oxalate; P-methyltoluene; Phenylacetaldehyde; Phenylethyl alcohol; Phenethylamine; Phosphoenolpyruvate; L-Phenylalanine; 7 Phenylheptanoic acid; 6 Phenylhexanoic acid; Protoheme; 8 Phenyloctanoic acid; 5 phenylvaleric acid; Phosphate; Propanoyl phosphate; Phosphonate; L-Proline; L-Prolinylglycine; O-Phospho-L-serine; Pentanoate; Putrescine; Pyoverdine P putida specific; Alpha-D-Ribose 5-phosphate; Raffinose; D-Ribose; Riboflavin C17H20N4O6; L-Rhamnose; Salmochelin-S4; Salmochelin-S4-Fe-III; D-Sorbitol; Selenate; D-Serine; L-Serine; Siroheme; Selenite; Sulfite; Sulfate; Spermidine; Staphyloferrin A; Staphyloferrin B; Sucrose; D-tartrate; Taurine; Tetrathionate; Thiamin; L-Threonine; L-Threonine O-3-phosphate; Thymine; Thymidine; 2 4 6 Trinitrotoluene; Toluene; Trehalose; L-Tryptophan; Thiosulfate; L-Tyrosine; Undecaprenyl diphosphate; Undecaprenyl phosphate; UDPglucose; Uracil; Urea; L-Valine; Xanthosine; Xylotriose; D-Xylose; Xylan (4 backbone units, 1 glcur side chain); Xylobiose; Zinc.